Organism: Saccharomyces cerevisiae S288C
Source: YMDB

## Reactions of these enzymes among the pathway's metabolites
1. PA(15:1(11Z)/15:1(11Z)) + Hydrogen Ion + Cytidine triphosphate => Pyrophosphate + CDP-DG(15:1(11Z)/15:1(11Z)); enzyme: Phosphatidate cytidylyltransferase (CDS1), Phosphatidate cytidylyltransferase, mitochondrial (TAM41)
2. CDP-DG(15:1(11Z)/15:1(11Z)) + Glycerol 3-phosphate => PGP(15:1(11Z)/15:1(11Z)) + Hydrogen Ion + Cytidine monophosphate; enzyme: CDP-diacylglycerol--glycerol-3-phosphate 3-phosphatidyltransferase (PGS1)
3. PGP(15:1(11Z)/15:1(11Z)) + Water => Phosphate + PG(15:1(11Z)/15:1(11Z)); enzyme: Phosphatidylglycerophosphatase GEP4, mitochondrial (GEP4)
4. PG(15:1(11Z)/15:1(11Z)) + CDP-DG(16:0/24:0) => Cytidine monophosphate + Hydrogen Ion + CL(15:1(11Z)/15:1(11Z)/16:0/24:0); enzyme: Cardiolipin synthase (CRD1)
5. CL(15:1(11Z)/15:1(11Z)/16:0/24:0) => 1-MLCL(0:0/16:0/16:0/16:0); enzyme: Cld1p (N1P9W4)
6. 2-MLCL(16:0/16:0/16:0/0:0) => CL(15:1(11Z)/15:1(11Z)/16:0/24:0); enzyme: Taz1p (N1NWI7)

## Proteins
Probable 1-acyl-sn-glycerol-3-phosphate acyltransferase (SLC1, YDL052C, P33333); Glycerol-3-phosphate O-acyltransferase 1 (GPT1, YBL011W, P32784); Glycerol-3-phosphate O-acyltransferase 2 (GPT2, YKR067W, P36148); Lysophospholipid acyltransferase (ALE1, YOR175C, Q08548); CDP-diacylglycerol--glycerol-3-phosphate 3-phosphatidyltransferase (PGS1, YCL004W, P25578); Phosphatidate cytidylyltransferase (CDS1, YBR029C, P38221); Cardiolipin synthase (CRD1, YDL142C, Q07560); Lipase 5 (TGL5, YOR081C, Q12043); Lipase 4 (TGL4, YKR089C, P36165); Phosphatidylglycerophosphatase GEP4, mitochondrial (GEP4, YHR100C, P38812); Taz1p (N1NWI7); Cld1p (N1P9W4); Mitochondrial distribution and morphology protein 35 (MDM35, YKL053C-A, O60200); Mitochondrial distribution and morphology protein 10 (MDM10, YAL010C, P18409); Maintenance of mitochondrial morphology protein 1 (MMM1, YLL006W, P41800); Mitochondrial distribution and morphology protein 34 (MDM34, YGL219C, P53083); Phosphatidate cytidylyltransferase, mitochondrial (TAM41, YGR046W, P53230); Protein UPS1, mitochondrial (UPS1, YLR193C, Q05776); Lysophosphatidic acid:oleoyl-CoA acyltransferase 1 (LOA1, YPR139C, Q06508); Mitochondrial distribution and morphology protein 12 (MDM12, YOL009C, Q92328)

## Metabolites
Coenzyme A; Glycerol 3-phosphate; Pyrophosphate; LPA(16:0/0:0); Cytidine triphosphate; Palmityl-CoA; Dihydroxyacetone phosphate; Cytidine monophosphate; NADPH; NADP; hexadec-2-enoyl-CoA; palmitoyl-CoA; hydron; water; phosphate; PA(16:0/16:1(9Z)); CL(15:1(11Z)/15:1(11Z)/16:0/24:0); 1-MLCL(0:0/16:0/16:0/16:0); 2-MLCL(16:0/16:0/16:0/0:0); CDP-DG(15:1(11Z)/15:1(11Z)); CDP-DG(16:0/24:0); PA(15:1(11Z)/15:1(11Z)); PGP(15:1(11Z)/15:1(11Z)); PG(15:1(11Z)/15:1(11Z)); Glycerone phosphate

Pathway: Cardiolipin Biosynthesis CL(15:1(11Z)/15:1(11Z)/16:0/24:0) (PW011836)